De Novo Triacylglycerol Biosynthesis TG(18:4(6Z,9Z,12Z,15Z)/20:0/20:1(11Z)) (SMP0076030, PW077046)

Organism: Bos taurus
Category: Metabolite Pathway / Metabolic

Reactions
1. NADH + Dihydroxyacetone phosphate + Hydrogen Ion => NAD + Glycerol 3-phosphate; catalysed by Glycerol-3-phosphate dehydrogenase [NAD(+)], cytoplasmic (GPD1)
2. Glycerol 3-phosphate + Stearidonoyl-CoA => Coenzyme A + LPA(18:4(6Z,9Z,12Z,15Z)/0:0); catalysed by Dihydroxyacetone phosphate acyltransferase (GNPAT)
3. Transport: LPA(18:4(6Z,9Z,12Z,15Z)/0:0) [Mitochondrial Outer Membrane] => LPA(18:4(6Z,9Z,12Z,15Z)/0:0) [Endoplasmic Reticulum Membrane]
4. Eicosanoyl-CoA + LPA(18:4(6Z,9Z,12Z,15Z)/0:0) => Coenzyme A + PA(18:4(6Z,9Z,12Z,15Z)/20:0); catalysed by 1-acyl-sn-glycerol-3-phosphate acyltransferase alpha (AGPAT1)
5. Water + PA(18:4(6Z,9Z,12Z,15Z)/20:0) => DG(18:4(6Z,9Z,12Z,15Z)/20:0/0:0) + Phosphate; catalysed by Lipin 1 (LPIN1)
6. Gondoyl-CoA + DG(18:4(6Z,9Z,12Z,15Z)/20:0/0:0) => Coenzyme A + TG(18:4(6Z,9Z,12Z,15Z)/20:0/20:1(11Z)); catalysed by Diacylglycerol O-acyltransferase 1 (DGAT1)

Linked pathways
Glycolysis via Dihydroxyacetone phosphate

Proteins
Glycerol-3-phosphate dehydrogenase [NAD(+)], cytoplasmic (GPD1, Q5EA88); Dihydroxyacetone phosphate acyltransferase (GNPAT, A4IF87); Lipin 1 (LPIN1, E1BPE8); Diacylglycerol O-acyltransferase 1 (DGAT1, Q8MK44); 1-acyl-sn-glycerol-3-phosphate acyltransferase alpha (AGPAT1, Q95JH2)

Metabolites
Coenzyme A; DG(18:4(6Z,9Z,12Z,15Z)/20:0/0:0); Dihydroxyacetone phosphate; Eicosanoyl-CoA; Glycerol 3-phosphate; Gondoyl-CoA; Hydrogen Ion; LPA(18:4(6Z,9Z,12Z,15Z)/0:0); NAD; NADH; PA(18:4(6Z,9Z,12Z,15Z)/20:0); Phosphate; Stearidonoyl-CoA; TG(18:4(6Z,9Z,12Z,15Z)/20:0/20:1(11Z)); Water

Summary
A triglyceride (TG, triacylglycerol, TAG, or triacylglyceride) is an ester derived from glycerol and three fatty acids. Triglycerides are the main constituents of body fat in humans and other animals, as well as vegetable fat. They are also present in the blood to enable the bidirectional transference of adipose fat and blood glucose from the liver, and are a major component of human skin oils (Wikipedia). De novo biosynthesis of triglycerides is also known as the phosphatidic acid pathway, and it is mainly associated with the liver and adipose tissue. All membrane-localized enzymes are coloured dark green in the image. First, dihydroxyacetone phosphate (or glycerone phosphate) from glycolysis is used by the cytosolic enzyme glycerol-3-phosphate dehydrogenase [NAD(+)] to synthesize sn-glycerol 3-phosphate. Second, the mitochondrial outer membrane enzyme glycerol-3-phosphate acyltransferase esterifies an acyl-group to the sn-1 position of sn-glycerol 3-phosphate to form 1-acyl-sn-glycerol 3-phosphate (lysophosphatidic acid or LPA). The next three steps are localized to the endoplasmic reticulum membrane. The enzyme 1-acyl-sn-glycerol-3-phosphate acyltransferase converts LPA into phosphatidic acid (1,2-diacyl-sn-glycerol 3-phosphate) by esterifying an acyl-group to the sn-2 position of the glycerol backbone. Next, magnesium-dependent phosphatidate phosphatase catalyzes the conversion of phosphatidic acid into diacylglycerol. Last, the enzyme diacylglycerol O-acyltransferase synthesizes triacylglycerol from diacylglycerol and a fatty acyl-CoA.

References
PMID 8944226, PMID 16305752, PMID 11860120, PMID 19393038, PMID 11827942, PMID 12077321